Glycine, serine and threonine metabolism in Helicobacter pylori Puno120
Subsystem of Path2Models BMID000000142716, a genome-scale metabolic model of Helicobacter pylori Puno120. It holds 15 reactions and 13 genes.
The model assigns no subsystems; reactions are grouped by the KEGG pathway of their KEGG reaction, so a group may be only a fragment of its pathway. Arrows are two-way because the pipeline did not curate directions.

1. 3-Phospho-D-glycerate:NAD+ 2-oxidoreductase (MNXR4184_i), EC 1.1.1.95
   H(+) + NADH(2-) + 3-phospho-hydroxypyruvate ⇌ 3-phospho-D-glycerate + NAD(+)  (intracellular)
   Genes: HPPN120_05105
   KEGG R01513

2. 2-Phospho-D-glycerate 2,3-phosphomutase (MNXR4195_i), EC 5.4.2.1, 5.4.2.4
   3-phospho-D-glycerate ⇌ 2-phospho-D-glycerate  (intracellular)
   Genes: HPPN120_04805
   KEGG R01518

3. L-Homoserine:NAD+ oxidoreductase (MNXR3044_i), EC 1.1.1.3
   H(+) + NADH(2-) + L-aspartate 4-semialdehyde ⇌ L-homoserine zwitterion + NAD(+)  (intracellular)
   Genes: HPPN120_04060
   KEGG R01773

4. ATP:L-homoserine O-phosphotransferase (MNXR3047_i), EC 2.7.1.39
   H(+) + O-phosphonato-L-homoserine(2-) + ADP ⇌ ATP + L-homoserine zwitterion  (intracellular)
   Genes: HPPN120_02010
   KEGG R01771

5. L-homoserine:NADP+ oxidoreductase (MNXR3045_i), EC 1.1.1.3
   H(+) + L-aspartate 4-semialdehyde + NADPH ⇌ L-homoserine zwitterion + NADP(+)  (intracellular)
   Genes: HPPN120_04060
   KEGG R01775

6. L-Aspartate-4-semialdehyde:NADP+ oxidoreductase (phosphorylating) (MNXR832_i), EC 1.2.1.11
   H(+) + 4-phosphonato-L-aspartic acid(2-) + NADPH ⇌ L-aspartate 4-semialdehyde + NADP(+) + phosphate  (intracellular)
   Genes: HPPN120_05815
   KEGG R02291

7. ATP:L-aspartate 4-phosphotransferase (MNXR861_i), EC 2.7.2.4
   ATP + L-aspartate(1-) ⇌ 4-phosphonato-L-aspartic acid(2-) + ADP  (intracellular)
   Genes: HPPN120_06015
   KEGG R00480

8. O-phospho-L-serine phosphohydrolase (MNXR4486_i), EC 3.1.3.2, 3.1.3.26, 3.1.3.3, 3.1.3.8
   H2O + O-phospho-L-serine ⇌ L-serine + phosphate  (intracellular)
   Genes: HPPN120_03455
   KEGG R00582

9. 5,10-Methylenetetrahydrofolate:glycine hydroxymethyltransferase (MNXR2619_i), EC 2.1.2.1
   (6R)-5,10-methylenetetrahydrofolate + H2O + glycine ⇌ L-serine + (6S)-5,6,7,8-tetrahydrofolate  (intracellular)
   Genes: HPPN120_00935
   KEGG R00945

10. L-serine ammonia-lyase (MNXR4812_i), EC 4.2.1.13, 4.3.1.15, 4.3.1.17, 4.3.1.19
   NH4(+) + pyruvate ⇌ L-serine  (intracellular)
   Genes: HPPN120_00675
   KEGG R00220

11. CDP-diacylglycerol:L-serine 3-phosphatidyltransferase (MNXR58187_i), EC 2.7.8.8
   H(+) + CMP + 3-sn-phosphatidyl-L-serine ⇌ a CDP-diacylglycerol + L-serine  (intracellular)
   Genes: HPPN120_01905
   KEGG R01800

12. L-serine hydro-lyase [adding 1-C-(indol-3-yl)glycerol 3-phosphate; L-tryptophan and glyceraldehyde-3-phosphate-forming] (MNXR5139_i), EC 4.2.1.20
   H2O + D-glyceraldehyde 3-phosphate + L-tryptophan zwitterion ⇌ L-serine + (1S,2R)-1-C-(indol-3-yl)glycerol 3-phosphate(2-)  (intracellular)
   Genes: HPPN120_06280 or HPPN120_06285
   KEGG R02722

13. L-Serine:glyoxylate aminotransferase (MNXR5465_i), EC 2.6.1.45
   L-serine + glyoxylate ⇌ glycine + 3-hydroxypyruvate  (intracellular)
   Genes: HPPN120_00935
   KEGG R00588

14. S-aminomethyldihydrolipoylprotein:(6S)-tetrahydrofolate aminomethyltransferase (ammonia-forming) (MNXR55550_i), EC 2.1.2.10
   NH4(+) + dihydrolipoylprotein + (6R)-5,10-methylenetetrahydrofolate ⇌ (6S)-5,6,7,8-tetrahydrofolate + S(8)-aminomethyldihydrolipoylprotein  (intracellular)
   Genes: HPPN120_00935
   KEGG R04125

15. O-phospho-L-homoserine phosphate-lyase (adding water;L-threonine-forming) (MNXR5064_i), EC 4.2.3.1, 4.2.99.2
   O-phosphonato-L-homoserine(2-) + H2O ⇌ L-threonine zwitterion + phosphate  (intracellular)
   Genes: HPPN120_00500
   KEGG R01466

Genes: HPPN120_04805, HPPN120_05105, HPPN120_06015, HPPN120_03455, HPPN120_00935, HPPN120_00500, HPPN120_05815, HPPN120_00675, HPPN120_02010, HPPN120_04060, HPPN120_01905, HPPN120_06280, HPPN120_06285